A KEGG organism pathway
Organism: Clostridium sp. SY8519 (Prokaryotes > Bacteria > Clostridia > Clostridium)
Projected from a reference pathway through KEGG orthologs, so not all of it need apply to this organism.

Reactions:
  (S)-3-Hydroxybutanoyl-CoA <=> Acetoacetyl-CoA. (S)-3-Hydroxybutanoyl-CoA + NAD+ <=> Acetoacetyl-CoA + NADH + H+ (R01975, EC 1.1.1.35). Catalysed by 3-hydroxyacyl-CoA dehydrogenase: FadB (CXIVA_09410).
  Acetoacetyl-CoA => Acetyl-CoA. 2 Acetyl-CoA <=> CoA + Acetoacetyl-CoA (R00238, EC 2.3.1.9). Catalysed by acetyl-CoA C-acetyltransferase: PaaJ (CXIVA_00940), CXIVA_16790, CXIVA_14350, PaaJ (CXIVA_14550), CXIVA_10600.
  L-Lysine <=> (3S)-3,6-Diaminohexanoate (R00461, EC 5.4.3.2). Catalysed by lysine 2,3-aminomutase: CXIVA_06640.
  (3S)-3,6-Diaminohexanoate <=> (3S,5S)-3,5-Diaminohexanoate (R03275, EC 5.4.3.3). Catalysed by beta-lysine 5,6-aminomutase alpha subunit: CXIVA_06630; beta-lysine 5,6-aminomutase beta subunit: CXIVA_06620.
  (3S,5S)-3,5-Diaminohexanoate <=> (S)-5-Amino-3-oxohexanoic acid. (3S,5S)-3,5-Diaminohexanoate + H2O + NAD+ <=> (S)-5-Amino-3-oxohexanoic acid + Ammonia + NADH + H+ (R03349, EC 1.4.1.11). Catalysed by L-erythro-3,5-diaminohexanoate dehydrogenase: CXIVA_06650.
  (S)-5-Amino-3-oxohexanoic acid => Acetoacetate + L-3-Aminobutyryl-CoA. (S)-5-Amino-3-oxohexanoic acid + Acetyl-CoA <=> L-3-Aminobutyryl-CoA + Acetoacetate (R10564, EC 2.3.1.247). Catalysed by 3-keto-5-aminohexanoate cleavage enzyme: CXIVA_07070, CXIVA_10680, CXIVA_02410, CXIVA_06660.
  L-3-Aminobutyryl-CoA => Crotonoyl-CoA. L-3-Aminobutyryl-CoA <=> Crotonoyl-CoA + Ammonia (R03030, EC 4.3.1.14). Catalysed by 3-aminobutyryl-CoA ammonia-lyase: CXIVA_06670.
  Acetoacetate + Butanoyl-CoA => Acetoacetyl-CoA. Butanoyl-CoA + Acetoacetate <=> Butanoic acid + Acetoacetyl-CoA (R01365, EC 2.8.3.9). Catalysed by acetate CoA/acetoacetate CoA-transferase alpha subunit: AtoD (CXIVA_07020), AtoD (CXIVA_08280); acetate CoA/acetoacetate CoA-transferase beta subunit: CXIVA_08290, AtoA (CXIVA_07010).
  D-Lysine <=> (2R,5S)-2,5-Diaminohexanoate (R02852, EC 5.4.3.3). Catalysed by beta-lysine 5,6-aminomutase alpha subunit: CXIVA_06630; beta-lysine 5,6-aminomutase beta subunit: CXIVA_06620.
  4-Trimethylammoniobutanal => 4-Trimethylammoniobutanoate. 4-Trimethylammoniobutanal + NAD+ + H2O <=> 4-Trimethylammoniobutanoate + NADH + H+ (R03283, EC 1.2.1.3). Catalysed by aldehyde dehydrogenase (NAD+): CXIVA_06100.

Compounds on the reference map, across all species:
Acetyl-CoA; 2-Oxoglutarate; Glycine; Succinate; L-Lysine; Thiamin diphosphate; Butanoyl-CoA; Acetoacetate; 2-Oxoadipate; Acetoacetyl-CoA; L-Pipecolate; 5-Aminopentanoate; N6-(L-1,3-Dicarboxypropyl)-L-lysine; (S)-2,3,4,5-Tetrahydropyridine-2-carboxylate; Carnitine; Glutarate; Glutaryl-CoA; D-Lysine; Crotonoyl-CoA; L-2-Aminoadipate; 5-Aminopentanamide; (R)-2-Hydroxyglutarate; (3S)-3,6-Diaminohexanoate; (S)-3-Hydroxybutanoyl-CoA; 4-Trimethylammoniobutanal; 4-Trimethylammoniobutanoate; (3S,5S)-3,5-Diaminohexanoate; Procollagen 5-hydroxy-L-lysine; (3S)-3-Hydroxy-N6,N6,N6-trimethyl-L-lysine; Cadaverine; Protein lysine; N6-Acetyl-L-lysine; 5-Acetamidopentanoate; (S)-2-Hydroxyglutarate; 6-Amino-2-oxohexanoate; 5-Oxopentanoate; 5-Phosphooxy-L-lysine; (S)-5-Amino-3-oxohexanoic acid; N6,N6,N6-Trimethyl-L-lysine; D-Lysopine; L-2-Aminoadipate 6-semialdehyde; Delta1-Piperideine-2-carboxylate; 5-(D-Galactosyloxy)-L-lysine-procollagen; (2R,5S)-2,5-Diaminohexanoate; L-3-Aminobutyryl-CoA; Protein N6-methyl-L-lysine; Protein N6,N6-dimethyl-L-lysine; Protein N6,N6,N6-trimethyl-L-lysine; 6-Acetamido-2-oxohexanoate; 2-Amino-5-oxohexanoate; [Dihydrolipoyllysine-residue succinyltransferase] S-glutaryldihydrolipoyllysine; 5-Aminopentanal; Enzyme N6-(lipoyl)lysine; Enzyme N6-(dihydrolipoyl)lysine; L-Hydroxylysine; 4-Carboxy-1-hydroxybutyryl-ThPP

Name of this pathway: Lysine degradation - Clostridium sp. SY8519
KEGG pathway cls00310
Class: Metabolism > Amino acid metabolism

Related pathways:
  Citrate cycle (TCA cycle); Lysine biosynthesis; Biotin metabolism
